One subsystem of 585538.3 (emmamglass/PATHGENN), a genome-scale metabolic model of Helicobacter pylori 83: 19 reactions and 13 genes.
The model file names no subsystems; reactions are grouped by the subsystem or pathway that their identifiers have in BiGG, VMH, KEGG or MetaCyc, so a group may be only a fragment of its pathway.
The model names genes by KEGG entries, such as tig:THII_0670. These are probably homologs, not this organism's own genes.

1. R05614, EC 2.1.1.64
   2-Octaprenyl-3-methyl-5-hydroxy-6-methoxy-1,4-benzoquinone + S-Adenosyl-L-methionine ⇌ Ubiquinone-8 + S-Adenosyl-homocysteine + 3 H+  (cytosol)
   Genes: tig:THII_0670

2. S-Adenosyl-L-Methionine:3-(All-Trans-Octaprenyl)Benzene-1,2-Diol 2-O-Methyltransferase, EC 2.1.1.222
   2-Octaprenyl-6-hydroxyphenol + S-Adenosyl-L-methionine ⇌ 2-Octaprenyl-6-methoxyphenol + S-Adenosyl-homocysteine + H+  (cytosol)
   Genes: tig:THII_0670

3. S-Adenosyl-L-Methionine:3-Polyprenylcatechol 1-O-Methyltransferase;, EC 2.1.1.-, 2.1.1.222
   3-Polyprenylcatechol + S-Adenosyl-L-methionine ⇌ 2-Polyprenyl-6-methoxyphenol + S-Adenosyl-homocysteine + H+  (cytosol)
   Genes: tig:THII_0670

4. R08781, EC 2.1.1.114, 2.1.1.64
   2-Polyprenyl-3-methyl-5-hydroxy-6-methoxy-1,4-benzoquinone + S-Adenosyl-L-methionine ⇌ Q + S-Adenosyl-homocysteine  (cytosol)
   Genes: tig:THII_0670

5. R08774, EC 2.1.1.201
   2-Polyprenyl-6-methoxy-1,4-benzoquinone + S-Adenosyl-L-methionine ⇌ 2-Polyprenyl-3-methyl-6-methoxy-1,4-benzoquinone + S-Adenosyl-homocysteine + H+  (cytosol)
   Genes: hpt:HPSAT_07140 or csc:Csac_2481

6. S-Adenosyl-L-Methione:Demethylmenaquinone Methyltransferase, EC 2.1.1.163
   2dmmq7 + S-Adenosyl-L-methionine ⇌ S-Adenosyl-homocysteine + H+ + mql7  (cytosol)
   Genes: hpt:HPSAT_07140 or csc:Csac_2481

7. S-adenosyl-L-methione:demethylmenaquinol methyltransferase, EC 2.1.1.163
   Demethylmenaquinol + S-Adenosyl-L-methionine ⇌ S-Adenosyl-homocysteine + H+ + Menaquinol  (cytosol)
   Genes: hpt:HPSAT_07140 or csc:Csac_2481

8. Nadh:Menaquinone Oxidoreductase, EC 1.6.5.2
   mql7 + NADH + H+ ⇌ Menaquinol + NAD  (cytosol)
   Genes: meth:MBMB1_1731

9. 4-hydroxy-3-polyprenylbenzoate carboxy-lyase, EC 4.1.1.-
   2-Polyprenylphenol + CO2 ⇌ 4-Hydroxy-3-polyprenylbenzoate + H+  (cytosol)
   Genes: hpt:HPSAT_07100 or hpx:HMPREF0462_1072

10. Polyisopentenylpyrolinate:4-hydroxybenzoate nonaprenyltransferase, EC 2.5.1.-, 2.5.1.39
   Polyprenyl diphosphate + 4-Hydroxybenzoate ⇌ PPi + H+ + 4-Hydroxy-3-polyprenylbenzoate  (cytosol)
   Genes: hpx:HMPREF0462_0046

11. RXN-2562, EC 2.1.1.95
   delta-Tocopherol + S-Adenosyl-L-methionine → beta-Tocopherol + S-Adenosyl-homocysteine + H+  (cytosol)
   Genes: moc:BB934_00915

12. S-adenosyl-L-methionine:gamma-tocopherol 5-O-methyltransferase, EC 2.1.1.95
   gamma-Tocopherol + S-Adenosyl-L-methionine → Vitamin E + S-Adenosyl-homocysteine + H+  (cytosol)
   Genes: moc:BB934_00915

13. Tyrosine Transaminase, EC 2.6.1.1, 2.6.1.5, 2.6.1.57
   L-Tyrosine + 2-Oxoglutarate ⇌ L-Glutamate + p-hydroxyphenylpyruvate  (cytosol)
   Genes: hpx:HMPREF0462_0731 or mdv:C5Q96_00430

14. rxn03397_c, EC 2.1.1.201
   2-Octaprenyl-6-methoxy-1,4-benzoquinone + S-Adenosyl-L-methionine → 2-Octaprenyl-3-methyl-6-methoxy-1,4-benzoquinone + S-Adenosyl-homocysteine + H+  (cytosol)
   Genes: hpt:HPSAT_07140 or csc:Csac_2481

15. rxn04674, EC 2.1.1.163
   Demethylphylloquinone + S-Adenosyl-L-methionine → Vitamin K1 + S-Adenosyl-homocysteine + H+  (cytosol)
   Genes: hpt:HPSAT_07140 or csc:Csac_2481

16. R08588, EC 1.21.-.-
   Dehypoxanthine futalosine → Cyclic de-hypoxanthine futalosine + 2 H+  (cytosol)
   Genes: saf:SULAZ_1656 or hpx:HMPREF0462_0715

17. 4-Hydroxybenzoyl-CoA hydrolase, EC 3.1.2.23
   4-Hydroxybenzoyl-CoA + H2O → CoA + H+ + 4-Hydroxybenzoate  (cytosol)
   Genes: ebh:BSEPE_1076

18. All-Trans-Octaprenyl-Diphosphate:4-Hydroxybenzoate 3-Octaprenyltransferase, EC 2.5.1.-, 2.5.1.39
   4-Hydroxybenzoate + Farnesylfarnesylgeraniol → 3-Octaprenyl-4-hydroxybenzoate + PPi + H+  (cytosol)
   Genes: hpx:HMPREF0462_0046

19. chorismate pyruvate-lyase (4-hydroxybenzoate-forming), EC 4.1.3.40
   Pyruvate + 4-Hydroxybenzoate → Chorismate  (cytosol)

Genes: tig:THII_0670, meth:MBMB1_1731, hpt:HPSAT_07100, hpx:HMPREF0462_1072, hpx:HMPREF0462_0046, moc:BB934_00915, hpx:HMPREF0462_0731, mdv:C5Q96_00430, hpt:HPSAT_07140, csc:Csac_2481, saf:SULAZ_1656, hpx:HMPREF0462_0715, ebh:BSEPE_1076

Subsystem: Ubiquinone and other terpenoid-quinone biosynthesis